Phenylpropanoid biosynthesis in Escherichia coli O104 H4 str 11 3677
Subsystem of AGORA2 Escherichia coli O104 H4 str 11 3677, a genome-scale metabolic model of Escherichia coli O104 H4 str 11 3677, version 2.01. It holds 4 reactions and 2 genes.

reaction | equation | compartment | EC | gene rule | PMID
CALDHOR: Coniferyl aldehyde:NADP oxidoreductase | Coniferaldehyde + H2O + NADP+ <=> Ferulate + 2 H+ + NADPH | cytosol | - | EUFG_RS17005 or WP_000173200.1 | -
CALDOR: Coniferyl aldehyde:NAD oxidoreductase | Coniferaldehyde + H2O + NAD+ <=> Ferulate + 2 H+ + NADH | cytosol | - | WP_000173200.1 or EUFG_RS17005 | -
SALDOR: sinapoyl aldehyde:NADP oxidoreductase | H2O + NADP+ + Sinapaldehyde <=> 2 H+ + NADPH + Sinapate | cytosol | - | WP_000173200.1 or EUFG_RS17005 | -
SPLALDOR: sinapoyl aldehyde:NAD oxidoreductase | H2O + NAD+ + Sinapaldehyde <=> 2 H+ + NADH + Sinapate | cytosol | - | EUFG_RS17005 or WP_000173200.1 | -

Genes: EUFG_RS17005, WP_000173200.1